One subsystem of SRR9222056.asm1 (Gibbons-Lab/2021_microbiome_course_data), a genome-scale metabolic model of an organism or community that the file does not name: 82 reactions and 7 genes.
The model file names no subsystems; reactions are grouped by the subsystem or pathway that their identifiers have in BiGG, VMH, KEGG or MetaCyc, so a group may be only a fragment of its pathway.

reaction | equation | compartment | EC | gene rule | PMID
23cAMP transport via diffusion (extracellular to periplasm) | 2',3'-Cyclic AMP [extracellular space] <-> 2',3'-Cyclic AMP [periplasm] | several | - | - | -
23cCMP transport via diffusion (extracellular to periplasm) | 2',3'-Cyclic CMP [extracellular space] <-> 2',3'-Cyclic CMP [periplasm] | several | - | - | -
23cGMP transport via diffusion (extracellular to periplasm) | 2',3'-Cyclic GMP [extracellular space] <-> 2',3'-Cyclic GMP [periplasm] | several | - | - | -
23cUMP transport via diffusion (extracellular to periplasm) | 2',3'-Cyclic UMP [extracellular space] <-> 2',3'-Cyclic UMP [periplasm] | several | - | - | -
4-aminobutyrate transport via diffusion (extracellular to periplasm) | 4-Aminobutanoate [extracellular space] <-> 4-Aminobutanoate [periplasm] | several | - | - | -
N-Acetyl-D-glucosamine transport via diffusion (extracellular to periplasm) | N-Acetyl-D-glucosamine [extracellular space] <-> N-Acetyl-D-glucosamine [periplasm] | several | - | - | -
Acetate transport via diffusion (extracellular to periplasm) | Acetate [extracellular space] <-> Acetate [periplasm] | several | - | - | -
Adenine transport via diffusion (extracellular to periplasm) | Adenine [extracellular space] <-> Adenine [periplasm] | several | - | - | -
AEP transport via diffusion extracellular to periplasm | 2-Aminoethylphosphonate [extracellular space] <-> 2-Aminoethylphosphonate [periplasm] | several | - | - | -
D-alanyl-D-alanine (DalaDala) transport via diffusion (extracellular to periplasm) | D-Alanyl-D-alanine [extracellular space] <-> D-Alanyl-D-alanine [periplasm] | several | - | - | -
L-alanine transport via diffusion (extracellular to periplasm) | L-Alanine [extracellular space] <-> L-Alanine [periplasm] | several | - | - | -
Allose transport via diffusion (extracellular to periplasm) | D-Allose [extracellular space] <-> D-Allose [periplasm] | several | - | - | -
GlcNAc-anhMurNAc transport via diffusion (extracellular to periplasm) | N-Acetyl-D-glucosamine(anhydrous)N-Acetylmuramic acid [extracellular space] <-> N-Acetyl-D-glucosamine(anhydrous)N-Acetylmuramic acid [periplasm] | several | - | - | -
Arbutin transport via diffusion (extracellular to periplasm) | Arbutin [extracellular space] -> Arbutin [periplasm] | several | - | - | -
L-arginine transport via diffusion (extracellular to periplasm) | L-Arginine [extracellular space] <-> L-Arginine [periplasm] | several | - | - | -
L-asparagine transport via diffusion (extracellular to periplasm) | L-Asparagine [extracellular space] <-> L-Asparagine [periplasm] | several | - | - | -
Calcium (Ca+2) transport via diffusion (extracellular to periplasm) | Calcium [extracellular space] <-> Calcium [periplasm] | several | 3.6.3.8 | k79_123_9 | -
Cadmium (Cd+2) transport via diffusion (extracellular to periplasm) | Cadmium [extracellular space] <-> Cadmium [periplasm] | several | - | - | -
Chitobiose transport via diffusion (extracellular to periplasm) | N,N'-diacetylchitobiose [extracellular space] <-> N,N'-diacetylchitobiose [periplasm] | several | - | - | -
Chloramphenicol transport via diffusion (extracellular to periplasm) | Chloramphenicol [extracellular space] <-> Chloramphenicol [periplasm] | several | - | - | -
CO2 transport via diffusion (extracellular to periplasm) | CO2 [extracellular space] <-> CO2 [periplasm] | several | - | none (spontaneous) | -
L-carnitine transport via diffusion (extracellular to periplasm) | L-Carnitine [extracellular space] <-> L-Carnitine [periplasm] | several | - | - | -
Cytidine transport via diffusion (extracellular to periplasm) | Cytidine [extracellular space] <-> Cytidine [periplasm] | several | - | - | -
DAMP transport via diffusion (extracellular to periplasm) | DAMP [extracellular space] <-> DAMP [periplasm] | several | - | - | -
DCMP transport via diffusion (extracellular to periplasm) | DCMP [extracellular space] <-> DCMP [periplasm] | several | - | - | -
2-dehydro-3-deoxy-D-gluconate transport via diffusion (extracellular to periplasm) | 2-Dehydro-3-deoxy-D-gluconate [extracellular space] <-> 2-Dehydro-3-deoxy-D-gluconate [periplasm] | several | - | - | -
DTMP transport via diffusion (extracellular to periplasm) | DTMP [extracellular space] <-> DTMP [periplasm] | several | - | - | -
DUMP transport via diffusion (extracellular to periplasm) | DUMP [extracellular space] <-> DUMP [periplasm] | several | - | - | -
Iron (II) transport via diffusion (extracellular to periplasm) | Fe2+ [extracellular space] <-> Fe2+ [periplasm] | several | - | k79_55_81 | -
Glycero-3-phosphocholine transport via diffusion (extracellular to periplasm) | Sn-Glycero-3-phosphocholine [extracellular space] <-> Sn-Glycero-3-phosphocholine [periplasm] | several | - | - | -
Glycero-3-phosphoethanolamine transport via diffusion (extracellular to periplasm) | Sn-Glycero-3-phosphoethanolamine [extracellular space] <-> Sn-Glycero-3-phosphoethanolamine [periplasm] | several | - | - | -
Glycerophoglycerol transport via diffusion (extracellular to periplasm) | Glycerophosphoglycerol [extracellular space] <-> Glycerophosphoglycerol [periplasm] | several | - | - | -
Glycero-3-phospho-1-inositol transport via diffusion (extracellular to periplasm) | Sn-Glycero-3-phospho-1-inositol [extracellular space] <-> Sn-Glycero-3-phospho-1-inositol [periplasm] | several | - | - | -
Glycerophosphserine transport via diffusion (extracellular to periplasm) | Glycerophosphoserine [extracellular space] <-> Glycerophosphoserine [periplasm] | several | - | - | -
D-glucuronat transport via diffusion (extracellular to periplasm) | D-Glucuronate [extracellular space] <-> D-Glucuronate [periplasm] | several | - | - | -
L-glutamine transport via diffusion (extracellular to periplasm) | L-Glutamine [extracellular space] <-> L-Glutamine [periplasm] | several | - | - | -
Glycine betaine transport via diffusion (extracellular to periplasm) | Glycine betaine [extracellular space] <-> Glycine betaine [periplasm] | several | - | - | -
Glycerol-2-phosphate transport via diffusion (extracellular to periplasm) | Glycerol 2-phosphate [extracellular space] <-> Glycerol 2-phosphate [periplasm] | several | - | - | -
Glycine transport via diffusion (extracellular to periplasm) | Glycine [extracellular space] <-> Glycine [periplasm] | several | - | - | -
Guanosine transport via diffusion (extracellular to periplasm) | Guanosine [extracellular space] <-> Guanosine [periplasm] | several | - | - | -
H2O transport via diffusion (extracellular to periplasm) | H2O [extracellular space] <-> H2O [periplasm] | several | - | none (spontaneous) | -
H2s transport via diffusion (extracellular to periplasm) | Hydrogen sulfide [extracellular space] <-> Hydrogen sulfide [periplasm] | several | - | - | -
Hydrogen transport via diffusion (extracellular to periplasm) | Hydrogen [extracellular space] <-> Hydrogen [periplasm] | several | - | k79_93_102 and k79_93_103 and k79_93_111 | -
Mercury (Hg+2) transport via diffusion (extracellular to periplasm) | Mercury charged 2 [extracellular space] <-> Mercury charged 2 [periplasm] | several | - | - | -
L-histidine transport via diffusion (extracellular to periplasm) | L-Histidine [extracellular space] <-> L-Histidine [periplasm] | several | - | - | -
Inositol transport via diffusion (extracellular to periplasm) | Myo-Inositol [extracellular space] <-> Myo-Inositol [periplasm] | several | - | - | -
L-alanyl-L-glutamate transport via diffusion (extracellular to periplasm) | L-alanine-L-glutamate [extracellular space] <-> L-alanine-L-glutamate [periplasm] | several | - | - | -
Lactose transport via diffusion (extracellular to periplasm) | Lactose [extracellular space] <-> Lactose [periplasm] | several | - | - | -
L-lysine transport via diffusion (extracellular to periplasm) | L-Lysine [extracellular space] <-> L-Lysine [periplasm] | several | - | - | -
2-O-alpha-mannosyl-D-glycerate transport via diffusion (extracellular to periplasm) | 2(alpha-D-Mannosyl)-D-glycerate [extracellular space] <-> 2(alpha-D-Mannosyl)-D-glycerate [periplasm] | several | - | - | -
D-mannose transport via diffusion (extracellular to periplasm) | D-Mannose [extracellular space] <-> D-Mannose [periplasm] | several | - | - | -
Methanol transport via diffusion (extracellular to periplasm) | Methanol [extracellular space] <-> Methanol [periplasm] | several | - | none (spontaneous) | -
D-methionine transport via diffusion (extracellular to periplasm) | D-Methionine [extracellular space] <-> D-Methionine [periplasm] | several | - | - | -
Magnesium (Mg+2) transport via diffusion (extracellular to periplasm) | Magnesium [extracellular space] <-> Magnesium [periplasm] | several | - | k79_55_62 | -
Ammonia transport via diffusion (extracellular to periplasm) | Ammonium [extracellular space] <-> Ammonium [periplasm] | several | - | none (spontaneous) | -
Nickel transport via diffusion (extracellular to periplasm) | Nickel [extracellular space] <-> Nickel [periplasm] | several | - | - | -
NMN transport via diffusion (extracellular to periplasm) | NMN [extracellular space] <-> NMN [periplasm] | several | - | - | -
Nitrite transport via diffusion (extracellular to periplasm) | Nitrite [extracellular space] <-> Nitrite [periplasm] | several | - | - | -
Nitrate transport via diffusion (extracellular to periplasm) | Nitrate [extracellular space] <-> Nitrate [periplasm] | several | - | - | -
Oxygen transport via diffusion (extracellular to periplasm) | O2 [extracellular space] <-> O2 [periplasm] | several | - | none (spontaneous) | -
Ornithine transport via diffusion (extracellular to periplasm) | Ornithine [extracellular space] <-> Ornithine [periplasm] | several | - | - | -
Phenethylacetaldehyde transport via diffusion (extracellular to periplasm) | Phenylacetaldehyde [extracellular space] <-> Phenylacetaldehyde [periplasm] | several | - | - | -
Phenethylamine transport via diffusion (extracellular to periplasm) | Phenethylamine [extracellular space] <-> Phenethylamine [periplasm] | several | - | - | -
L-Prolinylglycine transport via diffusion (extracellular to periplasm) | L-Prolinylglycine [extracellular space] <-> L-Prolinylglycine [periplasm] | several | - | - | -
L-proline transport via diffusion (extracellular to periplasm) | L-Proline [extracellular space] <-> L-Proline [periplasm] | several | - | - | -
Pseudouridine transport via diffusion (extracellular to periplasm) | Pseudouridine [extracellular space] <-> Pseudouridine [periplasm] | several | - | - | -
Putrescine transport via diffusion (extracellular to periplasm) | Putrescine [extracellular space] <-> Putrescine [periplasm] | several | - | - | -
Ribose 5-phosphate transport via diffusion (extracellular to periplasm) | Alpha-D-Ribose 5-phosphate [extracellular space] <-> Alpha-D-Ribose 5-phosphate [periplasm] | several | - | - | -
Raffinose transport transport via diffusion extracellular to periplasm | Raffinose [extracellular space] <-> Raffinose [periplasm] | several | - | - | -
Selenate transport via diffusion (extracellular to periplasm) | Selenate [extracellular space] <-> Selenate [periplasm] | several | - | - | -
Selenite transport via diffusion (extracellular to periplasm) | Selenite [extracellular space] <-> Selenite [periplasm] | several | - | - | -
Sulfite transport via diffusion (extracellular to periplasm) | Sulfite [extracellular space] <-> Sulfite [periplasm] | several | - | - | -
Sulfate transport via diffusion (extracellular to periplasm) | Sulfate [extracellular space] <-> Sulfate [periplasm] | several | - | k79_110_54 | -
Sucrose transport transport via diffusion (extracellular to periplasm) | Sucrose [extracellular space] <-> Sucrose [periplasm] | several | - | - | -
D Tagatose transport via diffusion extracellular to periplasm | D-Tagatose [extracellular space] <-> D-Tagatose [periplasm] | several | - | - | -
Tetrathionate transport via diffusion extracellular to periplasm | Tetrathionate [extracellular space] <-> Tetrathionate [periplasm] | several | - | - | -
Phospho-L-threonine transport via diffusion (extracellular to periplasm) | L-Threonine O-3-phosphate [extracellular space] <-> L-Threonine O-3-phosphate [periplasm] | several | - | - | -
Trehalose transport via diffusion (extracellular to periplasm) | Trehalose [extracellular space] <-> Trehalose [periplasm] | several | - | - | -
UDPglucose transport via diffusion (extracellular to periplasm) | UDPglucose [extracellular space] <-> UDPglucose [periplasm] | several | - | - | -
Uric acid transport | Urate [extracellular space] <-> Urate [periplasm] | several | - | - | -
Uracil transport via diffusion (extracellular to periplasm) | Uracil [extracellular space] <-> Uracil [periplasm] | several | - | - | -
D-xylose transport via diffusion (extracellular to periplasm) | D-Xylose [extracellular space] <-> D-Xylose [periplasm] | several | - | - | -

Genes: k79_123_9, k79_55_81, k79_93_102, k79_93_103, k79_93_111, k79_55_62, k79_110_54

Subsystem: Transport, Outer Membrane Porin